Terpenoid backbone biosynthesis in Hoylesella nanceiensis
Subsystem of 425941.89 (emmamglass/ProbioticsAndWomensHealth), a genome-scale metabolic model of Hoylesella nanceiensis. It holds 15 reactions and 9 genes.
The model file names no subsystems; reactions are grouped by the subsystem or pathway that their identifiers have in BiGG, VMH, KEGG or MetaCyc, so a group may be only a fragment of its pathway.
The model names genes by KEGG entries, such as pro:HMPREF0669_00608. These are probably homologs, not this organism's own genes.

1. (E)-4-hydroxy-3-methylbut-2-en-1-yl-diphosphate:oxidized ferredoxin (rxn32619_c), EC 1.17.7.1
   2-C-methyl-D-erythritol2-4-cyclodiphosphate + 2 H+ + 2 Reducedferredoxin <=> 1-Hydroxy-2-methyl-2-butenyl 4-diphosphate + H2O + 2 Oxidizedferredoxin  (cytosol)
   Genes: pro:HMPREF0669_00608

2. (E)-4-hydroxy-3-methylbut-2-en-1-yl diphosphate reductase (rxn26481_c), EC 1.17.1.2
   NADH + H+ + 1-Hydroxy-2-methyl-2-butenyl 4-diphosphate => H2O + NAD + DMAPP  (cytosol)
   Genes: piv:NCTC13079_00754 or pro:HMPREF0669_00066

3. (2E,6E)-farnesyl diphosphate synthetase (rxn38135_c), EC 2.5.1.1
   DMAPP + Isopentenyldiphosphate => PPi + H+ + Geranyldiphosphate  (cytosol)
   Genes: pro:HMPREF0669_01576

4. (2E,6E)-farnesyl diphosphate synthase (rxn38104_c), EC 2.5.1.10
   Isopentenyldiphosphate + Geranyldiphosphate => Farnesyldiphosphate + PPi + H+  (cytosol)
   Genes: pro:HMPREF0669_01576

5. Trans,Trans-Farnesyl-Diphosphate:Isopentenyl-Diphosphate Farnesyltranstransferase (rxn38099_c), EC 2.5.1.29
   Isopentenyldiphosphate + Farnesyldiphosphate => Geranylgeranyl diphosphate + PPi + H+  (cytosol)
   Genes: pro:HMPREF0669_01576

6. (2E,6E)-Farnesyl-Diphosphate:Isopentenyl-Diphosphate Farnesyltranstransferase (Adding 5 Isopentenyl Units) (rxn09037_c), EC 2.5.1.90
   5 Isopentenyldiphosphate + Farnesyldiphosphate => Farnesylfarnesylgeraniol + 5 PPi + 5 H+  (cytosol)
   Genes: pro:HMPREF0669_00929

7. (E)-4-hydroxy-3-methylbut-2-en-1-yl diphosphate reductase (rxn19956_c), EC 1.17.1.2
   NADPH + H+ + 1-Hydroxy-2-methyl-2-butenyl 4-diphosphate => H2O + NADP + Isopentenyldiphosphate  (cytosol)
   Genes: piv:NCTC13079_00754 or pro:HMPREF0669_00066

8. Di-Trans,Poly-Cis-Decaprenyl-Diphosphate:Isopentenyl-Diphosphate (rxn32376_c), EC 2.5.1.31
   trans,trans,cis-Geranylgeranyl diphosphate + 7 Isopentenyldiphosphate => 7 PPi + 7 H+ + Bactoprenyl diphosphate  (cytosol)
   Genes: pro:HMPREF0669_00725

9. 1-Deoxy-D-xylulose-5-phosphate isomeroreductase (rxn19646_c), EC 1.1.1.267
   2-C-methyl-D-erythritol4-phosphate + NADP <=> NADPH + H+ + 1-deoxy-D-xylulose5-phosphate  (cytosol)
   Genes: pro:HMPREF0669_00737

10. 2-C-methyl-D-erythritol 2,4-cyclodiphosphate synthase (rxn28646_c), EC 4.6.1.12
   CMP + 2-C-methyl-D-erythritol2-4-cyclodiphosphate => 2-phospho-4--cytidine5-diphospho-2-C-methyl-D-erythritol  (cytosol)
   Genes: pro:HMPREF0669_01368

11. Cdp-Me Kinase (rxn27525_c), EC 2.7.1.148
   4--cytidine5-diphospho-2-C-methyl-D-erythritol + ATP <=> ADP + H+ + 2-phospho-4--cytidine5-diphospho-2-C-methyl-D-erythritol  (cytosol)
   Genes: pro:HMPREF0669_00603

12. ATP:(R)-mevalonate 5-phosphotransferase (rxn01607_c), EC 2.7.1.36
   Mevalonic acid + ATP <=> 5-phosphomevalonate + ADP + H+  (cytosol)

13. ATP:(R)-5-phosphomevalonate phosphotransferase (rxn02322_c), EC 2.7.4.2
   5-phosphomevalonate + ATP + H+ <=> 5-diphosphomevalonate + ADP  (cytosol)

14. Atp:(R)-5-Diphosphomevalonate Carboxy-Lyase (Adding Atp; Isopentenyl-Diphosphate-Forming) (rxn00829_c), EC 4.1.1.33
   5-diphosphomevalonate + ATP => Isopentenyldiphosphate + ADP + Phosphate + CO2  (cytosol)

15. (R)-Mevalonate:NADP+ oxidoreductase (CoA acylating) (rxn01501_c), EC 1.1.1.34
   2 NADP + CoA + Mevalonic acid <=> 2 NADPH + 2 H+ + HMG-CoA  (cytosol)